One subsystem of AGORA2 Rhodococcus equi NBRC 101255, a genome-scale metabolic model of Rhodococcus equi NBRC 101255, version 2.01: 9 reactions and 10 genes.

reaction | equation | compartment | EC | gene rule | PMID
Erythrose 4-phosphate dehydrogenase | D-Erythrose 4-phosphate + Water + Nicotinamide adenine dinucleotide ⇌ 4-Phospho-D-erythronate + 2 proton + Nicotinamide adenine dinucleotide - reduced | cytosol | 1.2.1.72 | g.208134.CDS.2757 | -
Pyridoxine biosynthesis glutamine amidotransferase | Glyceraldehyde 3-phosphate + L-glutamine + D-ribulose 5-phosphate(2-) → L-glutamate + 3 Water + proton + hydrogenphosphate + Pyridoxal 5-phosphate | cytosol | 2.4.2.- | g.208134.CDS.2372 or (g.208134.CDS.2915 or g.208134.CDS.1636) | -
O-Phospho-4-hydroxy-L-threonine:2-oxoglutarate aminotransferase | L-glutamate + 2-Oxo-3-hydroxy-4-phosphobutanoate ⇌ 2-Oxoglutarate + O-Phospho-4-hydroxy-L-threonine | cytosol | 2.6.1.52 | g.208134.CDS.1647 | -
4-Hydroxy-L-threonine synthase | Water + O-Phospho-4-hydroxy-L-threonine → 4-Hydroxy-L-threonine + hydrogenphosphate | cytosol | 4.2.3.1 | g.208134.CDS.1797 | -
Pyridoxamine Kinase | ATP + Pyridoxamine → ADP + proton + Pyridoxamine 5-phosphate | cytosol | 2.7.1.35 | g.208134.CDS.1172 | -
Pyridoxamine 5-Phosphate Oxidase | Water + O2 + Pyridoxamine 5-phosphate → Hydrogen peroxide + Ammonium + Pyridoxal 5-phosphate | cytosol | 1.4.3.5 | g.208134.CDS.1659 or g.208134.CDS.996 or g.208134.CDS.1575 | -
Pyridoxal Kinase | ATP + Pyridoxal → ADP + proton + Pyridoxal 5-phosphate | cytosol | 2.7.1.35 | g.208134.CDS.1172 | -
Pyridoxine Kinase | ATP + Pyridoxine → ADP + proton + Pyridoxine 5-phosphate | cytosol | 2.7.1.35 | g.208134.CDS.1172 | -
Pyridoxine 5-Phosphate Oxidase | O2 + Pyridoxine 5-phosphate → Hydrogen peroxide + Pyridoxal 5-phosphate | cytosol | 1.4.3.5 | g.208134.CDS.996 or g.208134.CDS.1659 or g.208134.CDS.1575 | -

Subsystem: Vitamin B6 metabolism